One subsystem of Bartonella bacilliformis KC583 SEED model (ModelSEED/ProjectNotebooks), a genome-scale metabolic model of Bartonella bacilliformis KC583: 6 reactions and 4 genes.

reaction | equation | compartment | EC | gene rule | PMID
1-Deoxy-D-xylulose-5-phosphate pyruvate-lyase (carboxylating) | Pyruvate + H+ + Glyceraldehyde3-phosphate → CO2 + 1-deoxy-D-xylulose5-phosphate | cytosol | 2.2.1.7 | peg.448 | -
isopentenyl-diphosphate:NAD(P)+ oxidoreductase | NADPH + H+ + 1-Hydroxy-2-methyl-2-butenyl 4-diphosphate → H2O + NADP + Isopentenyldiphosphate | cytosol | 1.17.1.2 | peg.454 | -
dimethyallyl diphosphate:NADP+ oxidoreductase | NADPH + H+ + 1-Hydroxy-2-methyl-2-butenyl 4-diphosphate → H2O + NADP + DMAPP | cytosol | 1.17.1.2 | peg.454 | -
CTP: 2-C-Methyl-D-erythritol 4-phosphate cytidylyltransferase | CTP + 2-C-methyl-D-erythritol4-phosphate ⇌ PPi + 4--cytidine5-diphospho-2-C-methyl-D-erythritol | cytosol | 2.7.7.60 | peg.229 | -
ATP: 4-(Cytidine 5'-diphospho)-2-C-methyl-D-erythritol | ATP + 4--cytidine5-diphospho-2-C-methyl-D-erythritol ⇌ ADP + 2-phospho-4--cytidine5-diphospho-2-C-methyl-D-erythritol | cytosol | 2.7.1.148 | peg.435 | -
2-Phospho-4-(cytidine 5'-diphospho)-2-C-methyl-D-erythritol | 2-phospho-4--cytidine5-diphospho-2-C-methyl-D-erythritol ⇌ CMP + 2-C-methyl-D-erythritol2-4-cyclodiphosphate | cytosol | 4.6.1.12 | peg.229 | -

Genes: peg.229, peg.435, peg.448, peg.454

Subsystem: Mevalonate Branch of Isoprenoid Biosynthesis